Pathway: Dioxin degradation - Pandoraea pnomenusa 3kgm
KEGG pathway ppk00621
Organism: Pandoraea pnomenusa 3kgm (Prokaryotes > Bacteria > Betaproteobacteria > Pandoraea)
Derived from the reference map by orthology, which does not show that the pathway is active here.
Class: Metabolism > Xenobiotics biodegradation and metabolism

Reactions
  2-Hydroxy-2,4-pentadienoate => 4-Hydroxy-2-oxopentanoate. 2-Hydroxy-2,4-pentadienoate + H2O <=> 4-Hydroxy-2-oxopentanoate (R02601, EC 4.2.1.80). Catalysed by 2-keto-4-pentenoate hydratase: U875_18220; 2-oxopent-4-enoate/cis-2-oxohex-4-enoate hydratase: U875_01900.
  4-Hydroxy-2-oxopentanoate => Pyruvate + Acetaldehyde. Acetaldehyde + Pyruvate <=> 4-Hydroxy-2-oxopentanoate (R00750, EC 4.1.3.39). Catalysed by 4-hydroxy 2-oxovalerate aldolase: U875_05300, U875_16890; 4-hydroxy-2-oxovalerate/4-hydroxy-2-oxohexanoate aldolase: U875_01890.
  Acetaldehyde => Acetyl-CoA. Acetaldehyde + CoA + NAD+ <=> Acetyl-CoA + NADH + H+ (R00228, EC 1.2.1.10). Catalysed by acetaldehyde dehydrogenase: U875_05295, U875_16895; acetaldehyde/propanal dehydrogenase: U875_01895.
  2-Hydroxymuconate <=> gamma-Oxalocrotonate (R03966, EC 5.3.2.6). Catalysed by 4-oxalocrotonate tautomerase: U875_01880, U875_04530, U875_18225, U875_25640.
  gamma-Oxalocrotonate => 2-Hydroxy-2,4-pentadienoate. gamma-Oxalocrotonate <=> 2-Hydroxy-2,4-pentadienoate + CO2 (R02602, EC 4.1.1.77). Catalysed by 2-oxo-3-hexenedioate decarboxylase: U875_01885, U875_18215.
